One subsystem of Photobacterium_sp_A22_bc66_testmultiplegenomes (TheMEMOLab/SalmonMicrobialGenomeAtlas_SMGA), a genome-scale metabolic model of an organism or community that the file does not name: 52 reactions and 36 genes.

1. N-Acetyl-D-glucosamine(anhydrous)N-Acetylmuramyl-tripeptide amidase
   N-Acetyl-D-glucosamine(anhydrous)N-Acetylmuramyl-tripeptide + H2O -> L-alanine-D-glutamate-meso-2,6-diaminoheptanedioate + N-Acetyl-D-glucosamine(anhydrous)N-Acetylmuramic acid  (cytosol)
   Genes: Photobacterium_sp._A22_bc66__testmultiplegenomes.RAST.CDS.802 or Photobacterium_sp._A22_bc66__testmultiplegenomes.RAST.CDS.141

2. L-alanyl-gamma-glutamate epimerase, EC 5.1.1.20
   L-alanine-D-glutamate <-> L-alanine-L-glutamate  (cytosol)
   Genes: Photobacterium_sp._A22_bc66__testmultiplegenomes.RAST.CDS.2108

3. apolipoprotein N-acyltransferase (phosphatidylethanolamine, periplasm)
   applipoprotein + phosphatidylethanolamine (dihexadecanoyl, n-C16:0) <-> 2-Acyl-sn-glycero-3-phosphoethanolamine (n-C16:0) + H+ + Lipoprotein  (cytosol)
   Genes: Photobacterium_sp._A22_bc66__testmultiplegenomes.RAST.CDS.1083

4. apolipoprotein N-acyltransferase (phosphatidylglycerol, periplasm)
   applipoprotein + Phosphatidylglycerol (dihexadecanoyl, n-C16:0) <-> 2-Acyl-sn-glycero-3-phosphoglycerol (n-C16:0) + H+ + Lipoprotein  (cytosol)
   Genes: Photobacterium_sp._A22_bc66__testmultiplegenomes.RAST.CDS.1083

5. anhydrous-N-Acetylmuramyl-tripeptide amidase
   1,6-anhydrous-N-Acetylmuramyl-tripeptide + H2O -> L-alanine-D-glutamate-meso-2,6-diaminoheptanedioate + 1,6-anhydrous-N-Acetylmuramate  (cytosol)
   Genes: Photobacterium_sp._A22_bc66__testmultiplegenomes.RAST.CDS.802 or Photobacterium_sp._A22_bc66__testmultiplegenomes.RAST.CDS.141

6. 1,6-anhydrous-N-Acetylmuramate kinase
   1,6-anhydrous-N-Acetylmuramate + ATP + H2O -> N-acetylmuramate 6-phosphate + ADP + H+  (cytosol)
   Genes: Photobacterium_sp._A22_bc66__testmultiplegenomes.RAST.CDS.2054

7. N-acetylmuramate 6-phosphate hydrolase, EC 4.2.1.126
   N-acetylmuramate 6-phosphate + H2O -> N-acetyl-D-glucosamine 6-phosphate(2-) + D-lactate  (cytosol)
   Genes: Photobacterium_sp._A22_bc66__testmultiplegenomes.RAST.CDS.4437

8. anhydrous-N-Acetylmuramyl-tetrapeptide amidase
   1,6-anhydrous-N-Acetylmuramyl-tetrapeptide + H2O -> L-alanine-D-glutamate-meso-2,6-diaminoheptanedioate-D-alanine + 1,6-anhydrous-N-Acetylmuramate  (cytosol)
   Genes: Photobacterium_sp._A22_bc66__testmultiplegenomes.RAST.CDS.802 or Photobacterium_sp._A22_bc66__testmultiplegenomes.RAST.CDS.141

9. UDP-N-acetylmuramate:L-alanyl-gamma-D-glutamyl-meso-diaminopimelate-D-alanine ligase
   L-alanine-D-glutamate-meso-2,6-diaminoheptanedioate-D-alanine + ATP + UDP-N-acetylmuramate -> ADP + H+ + phosphate + UDP-N-acetylmuramoyl-L-alanyl-D-gamma-glutamyl-meso-2,6-diaminopimelate-D-alanine  (cytosol)
   Genes: Photobacterium_sp._A22_bc66__testmultiplegenomes.RAST.CDS.60

10. CDP-glycerol polyglycerophosphate glycerophosphotransferase
   N-Acetyl-beta-D-mannosaminyl-1,4-N-acetyl-D- glucosaminyldiphosphoundecaprenol + 45 CDPglycerol <-> 45 CMP + 45 H+ + Prenol-45n teichoic acid  (cytosol)
   Genes: Photobacterium_sp._A22_bc66__testmultiplegenomes.RAST.CDS.1202 or Photobacterium_sp._A22_bc66__testmultiplegenomes.RAST.CDS.1201

11. glucosamine-1-phosphate N-acetyltransferase, EC 2.3.1.157, 2.3.1.4
   Acetyl-CoA + D-Glucosamine 1-phosphate -> N-Acetyl-D-glucosamine 1-phosphate + CoA + H+  (cytosol)
   Genes: (Photobacterium_sp._A22_bc66__testmultiplegenomes.RAST.CDS.357 or Photobacterium_sp._A22_bc66__testmultiplegenomes.RAST.CDS.1240) and (Photobacterium_sp._A22_bc66__testmultiplegenomes.RAST.CDS.1240 or Photobacterium_sp._A22_bc66__testmultiplegenomes.RAST.CDS.357)

12. glutamine synthetase (uaaAgld), EC 6.3.1.2
   ATP + Ammonium + Undecaprenyl-diphospho-N-acetylmuramoyl-(N-acetylglucosamine)-L-alanyl-D-glutamyl-L-lysyl-D-alanyl-D-alanine -> ADP + H+ + phosphate + Undecaprenyl-diphospho-N-acetylmuramoyl-(N-acetylglucosamine)-L-alanyl-D-glutaminyl-L-lysyl-D-alanyl-D-alanine  (cytosol)
   Genes: Photobacterium_sp._A22_bc66__testmultiplegenomes.RAST.CDS.253

13. Hexadecanoyl(palmitoyl)-glycerol-3-phosphate O-acyltransferase
   Glycerol 3-phosphate + fa6coa,Iso-C16:0 CoA Isohexadecanoyl-CoA <-> 1-hexadecanoyl-sn-glycerol 3-phosphate + CoA  (cytosol)
   Genes: Photobacterium_sp._A22_bc66__testmultiplegenomes.RAST.CDS.484

14. murein D,D-carboxypeptidase (murein5px4p) (periplasm)
   H2O + two disacharide linked murein units, pentapeptide crosslinked tetrapeptide (A2pm->D-ala) (middle of chain) <-> D-alanine + two disacharide linked murein units, tetrapeptide corsslinked tetrapeptide (A2pm->D-ala) (middle of chain)  (cytosol)
   Genes: Photobacterium_sp._A22_bc66__testmultiplegenomes.RAST.CDS.3847 or Photobacterium_sp._A22_bc66__testmultiplegenomes.RAST.CDS.2171 or Photobacterium_sp._A22_bc66__testmultiplegenomes.RAST.CDS.3390 or Photobacterium_sp._A22_bc66__testmultiplegenomes.RAST.CDS.1071 or Photobacterium_sp._A22_bc66__testmultiplegenomes.RAST.CDS.3391

15. murein D,D-carboxypeptidase (murein5p4p) (periplasm)
   H2O + two linked disacharide pentapeptide and tetrapeptide murein units (uncrosslinked, middle of chain) <-> D-alanine + two linked disacharide tetrapeptide murein units (uncrosslinked, middle of chain)  (cytosol)
   Genes: Photobacterium_sp._A22_bc66__testmultiplegenomes.RAST.CDS.3847 or Photobacterium_sp._A22_bc66__testmultiplegenomes.RAST.CDS.2171 or Photobacterium_sp._A22_bc66__testmultiplegenomes.RAST.CDS.3390 or Photobacterium_sp._A22_bc66__testmultiplegenomes.RAST.CDS.1071 or Photobacterium_sp._A22_bc66__testmultiplegenomes.RAST.CDS.3391

16. murein D,D-endopeptidase (murein4px4px4p) (periplasm)
   H2O + three disacharide linked murein units (tetrapeptide crosslinked tetrapeptide (A2pm->D-ala) & tetrapeptide corsslinked tetrapepti... <Preview truncated at 128 characters> <-> three disacharide linked murein units (tetrapeptide crosslinked tetrapeptide (A2pm->D-ala), one uncrosslinked tetrapaptide) (mid... <Preview truncated at 128 characters>  (cytosol)
   Genes: Photobacterium_sp._A22_bc66__testmultiplegenomes.RAST.CDS.3391 or Photobacterium_sp._A22_bc66__testmultiplegenomes.RAST.CDS.3390 or Photobacterium_sp._A22_bc66__testmultiplegenomes.RAST.CDS.1071 or Photobacterium_sp._A22_bc66__testmultiplegenomes.RAST.CDS.2171 or Photobacterium_sp._A22_bc66__testmultiplegenomes.RAST.CDS.3847

17. phosphoglucosamine mutase, EC 5.4.2.10
   D-Glucosamine 1-phosphate <-> D-Glucosamine 6-phosphate  (cytosol)
   Genes: Photobacterium_sp._A22_bc66__testmultiplegenomes.RAST.CDS.3383 or Photobacterium_sp._A22_bc66__testmultiplegenomes.RAST.CDS.1241

18. Stearoyl-glycerol-3-phosphate O-acyltransferase
   Glycerol 3-phosphate + Stearoyl-CoA (n-C18:0CoA) -> 1-octadecanoyl-sn-glycerol 3-phosphate + CoA  (cytosol)
   Genes: Photobacterium_sp._A22_bc66__testmultiplegenomes.RAST.CDS.484

19. Tetradecanoyl-CoA(myristoyl)-glycerol-3-phosphate O-acyltransferase
   Glycerol 3-phosphate + Tetradecanoyl-CoA (n-C14:0CoA) <-> 1-tetradecanoyl-sn-glycerol 3-phosphate + CoA  (cytosol)
   Genes: Photobacterium_sp._A22_bc66__testmultiplegenomes.RAST.CDS.484

20. DTDP-4-Dehydrorhamnose 3, 5-Epimerase, EC 5.1.3.13
   dTDP-4-dehydro-6-deoxy-alpha-D-glucose(2-) -> dTDP-4-dehydro-6-deoxy-L-mannose(2-)  (cytosol)

21. myristoyl-lipoteichoic acid synthesis (n=24), linked, unsubstituted
   24 CDPglycerol + Diglucosyl-1,2 dimyristoylglycerol <-> 24 CMP + 24 H+ + Myristoyllipoteichoic acid (n=24), linked, unsubstituted  (cytosol)
   Genes: Photobacterium_sp._A22_bc66__testmultiplegenomes.RAST.CDS.1202 or Photobacterium_sp._A22_bc66__testmultiplegenomes.RAST.CDS.1201

22. myristoyl-lipoteichoic acid synthesis (n=24), linked, N-acetylglucosamine substituted
   Myristoyllipoteichoic acid (n=24), linked, unsubstituted + 24 UDP-N-acetyl-alpha-D-glucosamine(2-) <-> 24 H+ + Myristoyllipoteichoic acid (n=24), linked, N-acetyl-D-glucosamine + 24 UDP  (cytosol)
   Genes: Photobacterium_sp._A22_bc66__testmultiplegenomes.RAST.CDS.1295 or Photobacterium_sp._A22_bc66__testmultiplegenomes.RAST.CDS.1239 or Photobacterium_sp._A22_bc66__testmultiplegenomes.RAST.CDS.1293

23. palmitoyl-lipoteichoic acid synthesis (n=24), linked, unsubstituted
   24 CDPglycerol + Diglucosyl-1,2 dipalmitoylglycerol <-> 24 CMP + 24 H+ + Palmitoyllipoteichoic acid (n=24), linked, unsubstituted  (cytosol)
   Genes: Photobacterium_sp._A22_bc66__testmultiplegenomes.RAST.CDS.1202 or Photobacterium_sp._A22_bc66__testmultiplegenomes.RAST.CDS.1201

24. palmitoyl-lipoteichoic acid synthesis (n=24), linked, N-acetylglucosamine substituted
   Palmitoyllipoteichoic acid (n=24), linked, unsubstituted + 24 UDP-N-acetyl-alpha-D-glucosamine(2-) <-> 24 H+ + Palmitoyllipoteichoic acid (n=24), linked, N-acetyl-D-glucosamine + 24 UDP  (cytosol)
   Genes: Photobacterium_sp._A22_bc66__testmultiplegenomes.RAST.CDS.1295 or Photobacterium_sp._A22_bc66__testmultiplegenomes.RAST.CDS.1239 or Photobacterium_sp._A22_bc66__testmultiplegenomes.RAST.CDS.1293

25. stearoyl-lipoteichoic acid synthesis (n=24), linked, unsubstituted
   24 CDPglycerol + Diglucosyl-1,2 distearoylglycerol <-> 24 CMP + 24 H+ + Stearoyllipoteichoic acid (n=24), linked, unsubstituted  (cytosol)
   Genes: Photobacterium_sp._A22_bc66__testmultiplegenomes.RAST.CDS.1202 or Photobacterium_sp._A22_bc66__testmultiplegenomes.RAST.CDS.1201

26. stearoyl-lipoteichoic acid synthesis (n=24), linked, N-acetylglucosamine substituted
   Stearoyllipoteichoic acid (n=24), linked, unsubstituted + 24 UDP-N-acetyl-alpha-D-glucosamine(2-) <-> 24 H+ + Stearoyllipoteichoic acid (n=24), linked, N-acetyl-D-glucosamine + 24 UDP  (cytosol)
   Genes: Photobacterium_sp._A22_bc66__testmultiplegenomes.RAST.CDS.1239 or Photobacterium_sp._A22_bc66__testmultiplegenomes.RAST.CDS.1293 or Photobacterium_sp._A22_bc66__testmultiplegenomes.RAST.CDS.1295

27. anteisopentadecanoyl-lipoteichoic acid synthesis (n=24), linked, unsubstituted
   24 CDPglycerol + Diglucosyl-1,2 dianteisopentadecanoylglycerol <-> Anteisopentadecanoyllipoteichoic acid (n=24), linked, unsubstituted + 24 CMP + 24 H+  (cytosol)
   Genes: Photobacterium_sp._A22_bc66__testmultiplegenomes.RAST.CDS.1202 or Photobacterium_sp._A22_bc66__testmultiplegenomes.RAST.CDS.1201

28. anteisopentadecanoyl-lipoteichoic acid synthesis (n=24), linked, N-acetylglucosamine substituted
   Anteisopentadecanoyllipoteichoic acid (n=24), linked, unsubstituted + 24 UDP-N-acetyl-alpha-D-glucosamine(2-) <-> Anteisopentadecanoyllipoteichoic acid (n=24), linked, N-acetyl-D-glucosamine + 24 H+ + 24 UDP  (cytosol)
   Genes: Photobacterium_sp._A22_bc66__testmultiplegenomes.RAST.CDS.1293 or Photobacterium_sp._A22_bc66__testmultiplegenomes.RAST.CDS.1239 or Photobacterium_sp._A22_bc66__testmultiplegenomes.RAST.CDS.1295

29. anteisoheptadecanoyl-lipoteichoic acid synthesis (n=24), linked, unsubstituted
   24 CDPglycerol + Diglucosyl-1,2 dianteisoheptadecanoylglycerol <-> Anteisoheptadecanoyllipoteichoic acid (n=24), linked, unsubstituted + 24 CMP + 24 H+  (cytosol)
   Genes: Photobacterium_sp._A22_bc66__testmultiplegenomes.RAST.CDS.1201 or Photobacterium_sp._A22_bc66__testmultiplegenomes.RAST.CDS.1202

30. isotetradecanoyl-lipoteichoic acid synthesis (n=24), linked, unsubstituted
   24 CDPglycerol + Diglucosyl-1,2 diisotetradecanoylglycerol <-> 24 CMP + 24 H+ + Isotetradecanoyllipoteichoic acid (n=24), linked, unsubstituted  (cytosol)
   Genes: Photobacterium_sp._A22_bc66__testmultiplegenomes.RAST.CDS.1201 or Photobacterium_sp._A22_bc66__testmultiplegenomes.RAST.CDS.1202

31. isotetradecanoyl-lipoteichoic acid synthesis (n=24), linked, N-acetylglucosamine substituted
   Isotetradecanoyllipoteichoic acid (n=24), linked, unsubstituted + 24 UDP-N-acetyl-alpha-D-glucosamine(2-) <-> 24 H+ + Isotetradecanoyllipoteichoic acid (n=24), linked, N-acetyl-D-glucosamine + 24 UDP  (cytosol)
   Genes: Photobacterium_sp._A22_bc66__testmultiplegenomes.RAST.CDS.1293 or Photobacterium_sp._A22_bc66__testmultiplegenomes.RAST.CDS.1239 or Photobacterium_sp._A22_bc66__testmultiplegenomes.RAST.CDS.1295

32. isopentadecanoyl-lipoteichoic acid synthesis (n=24), linked, unsubstituted
   24 CDPglycerol + Diglucosyl-1,2 diisopentadecanoylglycerol <-> 24 CMP + 24 H+ + Isopentadecanoyllipoteichoic acid (n=24), linked, unsubstituted  (cytosol)
   Genes: Photobacterium_sp._A22_bc66__testmultiplegenomes.RAST.CDS.1202 or Photobacterium_sp._A22_bc66__testmultiplegenomes.RAST.CDS.1201

33. isopentadecanoyl-lipoteichoic acid synthesis (n=24), linked, N-acetylglucosamine substituted
   Isopentadecanoyllipoteichoic acid (n=24), linked, unsubstituted + 24 UDP-N-acetyl-alpha-D-glucosamine(2-) <-> 24 H+ + Isopentadecanoyllipoteichoic acid (n=24), linked, N-acetyl-D-glucosamine + 24 UDP  (cytosol)
   Genes: Photobacterium_sp._A22_bc66__testmultiplegenomes.RAST.CDS.1239 or Photobacterium_sp._A22_bc66__testmultiplegenomes.RAST.CDS.1293 or Photobacterium_sp._A22_bc66__testmultiplegenomes.RAST.CDS.1295

34. isohexadecanoyl-lipoteichoic acid synthesis (n=24), linked, unsubstituted
   24 CDPglycerol + Diglucosyl-1,2 diisohexadecanoylglycerol <-> 24 CMP + 24 H+ + Isohexadecanoyllipoteichoic acid (n=24), linked, unsubstituted  (cytosol)
   Genes: Photobacterium_sp._A22_bc66__testmultiplegenomes.RAST.CDS.1201 or Photobacterium_sp._A22_bc66__testmultiplegenomes.RAST.CDS.1202

35. isohexadecanoyl-lipoteichoic acid synthesis (n=24), linked, N-acetylglucosamine substituted
   Isohexadecanoyllipoteichoic acid (n=24), linked, unsubstituted + 24 UDP-N-acetyl-alpha-D-glucosamine(2-) <-> 24 H+ + Isohexadecanoyllipoteichoic acid (n=24), linked, N-acetyl-D-glucosamine + 24 UDP  (cytosol)
   Genes: Photobacterium_sp._A22_bc66__testmultiplegenomes.RAST.CDS.1293 or Photobacterium_sp._A22_bc66__testmultiplegenomes.RAST.CDS.1239 or Photobacterium_sp._A22_bc66__testmultiplegenomes.RAST.CDS.1295

36. isoheptadecanoyl-lipoteichoic acid synthesis (n=24), linked, unsubstituted
   24 CDPglycerol + Diglucosyl-1,2 diisoheptadecanoylglycerol <-> 24 CMP + 24 H+ + Isoheptadecanoyllipoteichoic acid (n=24), linked, unsubstituted  (cytosol)
   Genes: Photobacterium_sp._A22_bc66__testmultiplegenomes.RAST.CDS.1202 or Photobacterium_sp._A22_bc66__testmultiplegenomes.RAST.CDS.1201

37. UDP-N-acetylmuramoyl-L-alanyl-D-glutamyl-L-lysine:alanyl-D-alanine
   D-Alanyl-D-alanine + ATP + UDP-N-acetylmuramoyl-L-alanyl-gamma-D-glutamyl-L-lysine <-> ADP + H+ + phosphate + UDP-N-acetylmuramoyl-L-alanyl-gamma-D-glutamyl-L-lysyl-D-alanyl-D-alanine  (cytosol)
   Genes: Photobacterium_sp._A22_bc66__testmultiplegenomes.RAST.CDS.780

38. phospho-N-acetylmuramoyl-pentapeptide-transferase (gamma-glutamate), EC 2.7.8.13
   UDP-N-acetylmuramoyl-L-alanyl-gamma-D-glutamyl-L-lysyl-D-alanyl-D-alanine + Undecaprenyl phosphate -> Undecaprenyl-diphospho-N-acetylmuramoyl-L-alanyl-gamma-D-glutamyl-L-lysyl-D-alanyl-D-alanine + UMP  (cytosol)
   Genes: Photobacterium_sp._A22_bc66__testmultiplegenomes.RAST.CDS.781

39. UDP-N-acetylglucosamine-N-acetylmuramyl-(pentapeptide)pyrophosphoryl-undecaprenol N-acetylglucosamine transferase, EC 2.4.1.227
   Undecaprenyl-diphospho-N-acetylmuramoyl-L-alanyl-gamma-D-glutamyl-L-lysyl-D-alanyl-D-alanine + UDP-N-acetyl-alpha-D-glucosamine(2-) -> H+ + Undecaprenyl-diphospho-N-acetylmuramoyl-(N-acetylglucosamine)-L-alanyl-gamma-D-glutamyl-L-lysyl-D-alanyl-D-alanine + UDP  (cytosol)
   Genes: Photobacterium_sp._A22_bc66__testmultiplegenomes.RAST.CDS.784

40. glutamine synthetase (uaaGgla), EC 6.3.1.2, 6.3.5.-
   ATP + Ammonium + Undecaprenyl-diphospho-N-acetylmuramoyl-(N-acetylglucosamine)-L-alanyl-gamma-D-glutamyl-L-lysyl-D-alanyl-D-alanine -> ADP + H+ + phosphate + Undecaprenyl-diphospho-N-acetylmuramoyl-(N-acetylglucosamine)-L-alanyl-D-isoglutaminyl-L-lysyl-D-alanyl-D-alanine  (cytosol)
   Genes: Photobacterium_sp._A22_bc66__testmultiplegenomes.RAST.CDS.253

41. UDP-N-acetylenolpyruvoylglucosamine reductase, EC 1.3.1.98
   H+ + NADPH + UDP-N-acetyl-3-O-(1-carboxyvinyl)-D-glucosamine -> NADP+ + UDP-N-acetylmuramate  (cytosol)
   Genes: Photobacterium_sp._A22_bc66__testmultiplegenomes.RAST.CDS.216

42. UDP-N-acetylmuramoyl-L-alanine synthetase, EC 6.3.2.8
   L-alanine + ATP + UDP-N-acetylmuramate -> ADP + H+ + phosphate + UDP-N-acetylmuramoyl-L-alanine  (cytosol)
   Genes: Photobacterium_sp._A22_bc66__testmultiplegenomes.RAST.CDS.785

43. UDP-N-acetylmuramoyl-L-alanyl-D-glutamate synthetase, EC 6.3.2.9
   ATP + D-Glutamate + UDP-N-acetylmuramoyl-L-alanine -> ADP + H+ + phosphate + UDP-N-acetylmuramoyl-L-alanyl-D-glutamate  (cytosol)
   Genes: Photobacterium_sp._A22_bc66__testmultiplegenomes.RAST.CDS.782

44. UDP-N-acetylmuramoyl-L-alanyl-D-glutamyl-meso-2,6-diaminopimelate synthetase, EC 6.3.2.13
   meso-2,6-Diaminoheptanedioate + ATP + UDP-N-acetylmuramoyl-L-alanyl-D-glutamate -> ADP + H+ + phosphate + UDP-N-acetylmuramoyl-L-alanyl-D-gamma-glutamyl-meso-2,6-diaminopimelate  (cytosol)
   Genes: Photobacterium_sp._A22_bc66__testmultiplegenomes.RAST.CDS.779

45. UDP-N-acetylmuramoyl-L-alanyl-D-glutamyl-meso-2,6-diaminopimeloyl-D-alanyl-D-alanine synthetase, EC 6.3.2.10
   D-Alanyl-D-alanine + ATP + UDP-N-acetylmuramoyl-L-alanyl-D-gamma-glutamyl-meso-2,6-diaminopimelate -> ADP + H+ + phosphate + UDP-N-acetylmuramoyl-L-alanyl-D-glutamyl-meso-2,6-diaminopimeloyl-D-alanyl-D-alanine  (cytosol)
   Genes: Photobacterium_sp._A22_bc66__testmultiplegenomes.RAST.CDS.780

46. phospho-N-acetylmuramoyl-pentapeptide-transferase (meso-2,6-diaminopimelate), EC 2.7.8.13
   Undecaprenyl phosphate + UDP-N-acetylmuramoyl-L-alanyl-D-glutamyl-meso-2,6-diaminopimeloyl-D-alanyl-D-alanine -> Undecaprenyl-diphospho-N-acetylmuramoyl-L-alanyl-D-glutamyl-meso-2,6-diaminopimeloyl-D-alanyl-D-alanine + UMP  (cytosol)
   Genes: Photobacterium_sp._A22_bc66__testmultiplegenomes.RAST.CDS.781

47. UDP-N-acetylglucosamine-N-acetylmuramyl-(pentapeptide)pyrophosphoryl-undecaprenol N-acetylglucosamine transferase, EC 2.4.1.227
   UDP-N-acetyl-alpha-D-glucosamine(2-) + Undecaprenyl-diphospho-N-acetylmuramoyl-L-alanyl-D-glutamyl-meso-2,6-diaminopimeloyl-D-alanyl-D-alanine -> H+ + Undecaprenyl-diphospho-N-acetylmuramoyl-(N-acetylglucosamine)-L-ala-D-glu-meso-2,6-diaminopimeloyl-D-ala-D-ala + UDP  (cytosol)
   Genes: Photobacterium_sp._A22_bc66__testmultiplegenomes.RAST.CDS.784

48. glutamine synthetase (uaagmda), EC 6.3.1.2
   ATP + Ammonium + Undecaprenyl-diphospho-N-acetylmuramoyl-(N-acetylglucosamine)-L-ala-D-glu-meso-2,6-diaminopimeloyl-D-ala-D-ala -> ADP + H+ + phosphate + Undecaprenyl-diphospho-N-acetylmuramoyl-(N-acetylglucosamine)-L-alanyl-D-glutaminyl-meso-2,6-diaminopimeloyl-D-alanyl-D-alanine  (cytosol)
   Genes: Photobacterium_sp._A22_bc66__testmultiplegenomes.RAST.CDS.253

49. Peptidoglycan subunit synthesis
   Peptidoglycan polymer (n-1 subunits) + H+ + Undecaprenyl-diphospho-N-acetylmuramoyl-(N-acetylglucosamine)-L-ala-D-glu-meso-2,6-diaminopimeloyl-D-ala-D-ala -> Peptidoglycan polymer (n subunits) + CO2 + Undecaprenyl diphosphate  (cytosol)
   Genes: Photobacterium_sp._A22_bc66__testmultiplegenomes.RAST.CDS.840 or Photobacterium_sp._A22_bc66__testmultiplegenomes.RAST.CDS.5256 or Photobacterium_sp._A22_bc66__testmultiplegenomes.RAST.CDS.613

50. undecaprenyl-diphosphatase
   H2O + Undecaprenyl diphosphate -> H+ + phosphate + Undecaprenyl phosphate  (cytosol)
   Genes: Photobacterium_sp._A22_bc66__testmultiplegenomes.RAST.CDS.2 or Photobacterium_sp._A22_bc66__testmultiplegenomes.RAST.CDS.3

51. UDP-N-acetylglucosamine:undecaprenylphosphate N-acetylglucosamine -1-phosphate transferase
   UDP-N-acetyl-alpha-D-glucosamine(2-) + Undecaprenyl phosphate -> UMP + Undecaprenyl diphospho N-acetyl-glucosamine  (cytosol)
   Genes: Photobacterium_sp._A22_bc66__testmultiplegenomes.RAST.CDS.1295 or Photobacterium_sp._A22_bc66__testmultiplegenomes.RAST.CDS.1239 or Photobacterium_sp._A22_bc66__testmultiplegenomes.RAST.CDS.1293

52. URFGTT, EC 2.1.1.163, 2.1.1.201
   2-Octaprenyl-6-methoxy-1,4-benzoquinone + S-Adenosyl-L-methionine -> 2-Octaprenyl-3-methyl-6-methoxy-1,4-benzoquinone + S-Adenosyl-L-homocysteine + H+  (cytosol)
   Genes: Photobacterium_sp._A22_bc66__testmultiplegenomes.RAST.CDS.432

Subsystem: Cell wall biosynthesis